Model Exported from COBRA Toolbox (emilpaulitz/PCM): diacylglycerol synthesis, chloroplast
Organism: an organism or community that the file does not name
5 reactions and 1 gene.

- H2O, water [chloroplast] + [GP1001] PA(16:0/16:0) [chloroplastMembrane] -> Orthophosphate [chloroplast] + [GL0201] DG(16:0/16:0) [chloroplastMembrane]. phosphatic acid phosphatase (EC 3.1.3.4), encoded by ATAre_6_5G64480. PMID 17652095. KEGG R02239; MetaNetX MNXR147572.
- H2O, water [chloroplast] + [GP1001] PA(18:1(9Z)/16:0), prokaryotic [chloroplastMembrane] -> Orthophosphate [chloroplast] + [GL0201] DG(18:1(9Z)/16:0), prokaryotic [chloroplastMembrane]. phosphatic acid phosphatase (EC 3.1.3.4), encoded by ATAre_6_5G64480. PMID 17652095. KEGG R02239; MetaNetX MNXR147572.
- H2O, water [chloroplast] + [GP1001] PA(16:0/18:2(9Z,12Z)), eukaryotic [chloroplastMembrane] -> Orthophosphate [chloroplast] + [GL0201] DG(16:0/18:2(9Z,12Z)), eukaryotic [chloroplastMembrane]. phosphatic acid phosphatase (EC 3.1.3.4), encoded by ATAre_6_5G64480. PMID 17652095. KEGG R02239; MetaNetX MNXR147572.
- H2O, water [chloroplast] + [GP1001] PA(18:2(9Z,12Z)/18:2(9Z,12Z)) [chloroplastMembrane] -> Orthophosphate [chloroplast] + [GL0201] DG(18:2(9Z,12Z)/18:2(9Z,12Z)) [chloroplastMembrane]. phosphatic acid phosphatase (EC 3.1.3.4), encoded by ATAre_6_5G64480. PMID 17652095. KEGG R02239; MetaNetX MNXR147572.
- H2O, water [chloroplast] + [GP1001] PA(18:1(9Z)_18:2(9Z,12Z)) [chloroplastMembrane] -> Orthophosphate [chloroplast] + [GL0201] DG(18:1(9Z)_18:2(9Z,12Z)) [chloroplastMembrane]. phosphatic acid phosphatase (EC 3.1.3.4), encoded by ATAre_6_5G64480. PMID 17652095. KEGG R02239; MetaNetX MNXR147572.